UDP-N-acetylmuramoyl-pentapeptide biosynthesis I (meso-diaminopimelate containing) in an organism or community that the file does not name
Subsystem of R_bromii_L263 (cumbof/muODE), a genome-scale metabolic model of an organism or community that the file does not name. It holds 10 reactions and 9 genes.

- L-Glutamate <=> D-Glutamate in the cytosol. glutamate racemase (EC 5.1.1.3), encoded by NZ_DS480317_1_40 or NZ_DS480326_1_29.
- ATP + D-Glutamate + UDP-N-acetylmuramoyl-L-alanine => Phosphate + H+ + ADP + UDP-N-acetylmuramoyl-L-alanyl-D-glutamate in the cytosol. UDP-N-acetylmuramoyl-L-alanine:D-glutamate ligase(ADP-forming) (EC 6.3.2.9), encoded by NZ_DS480329_1_13.
- ATP + meso-2,6-Diaminopimelate + UDP-N-acetylmuramoyl-L-alanyl-D-glutamate => Phosphate + H+ + ADP + UDP-N-acetylmuramoyl-L-alanyl-D-gamma-glutamyl-meso-2-6-diaminopimelate in the cytosol. UDP-N-acetylmuramoyl-L-alanyl-D-glutamate:(L)-meso-2,6-diaminoheptanedioate gamma-ligase (ADP-forming) (EC 6.3.2.13), encoded by NZ_DS480319_1_38.
- ATP + Ala-Ala + UDP-N-acetylmuramoyl-L-alanyl-D-gamma-glutamyl-meso-2-6-diaminopimelate => Phosphate + H+ + ADP + UDP-N-acetylmuramoyl-L-alanyl-D-glutamyl-6-carboxy-L-lysyl-D-alanyl- D-alanine in the cytosol. UDP-N-acetylmuramoyl-L-alanyl-D-glutamyl-meso-2,6-diaminoheptanedioate:D-alanyl-D-alanine ligase(ADP-forming) (EC 6.3.2.10), encoded by NZ_DS480328_1_77.
- Phosphoenolpyruvate + UDP-N-acetylglucosamine => Phosphate + UDP-N-acetylglucosamine enolpyruvate in the cytosol. Phosphoenolpyruvate:UDP-N-acetyl-D-glucosamine 1-carboxyvinyl-transferase (EC 2.5.1.7), encoded by NZ_DS480312_1_473.
- H+ + NADH + UDP-N-acetylglucosamine enolpyruvate => NAD + UDP-MurNAc in the cytosol. UDP-N-acetylmuramate:NADP+ oxidoreductase (EC 1.3.1.98), encoded by NZ_DS480318_1_106.
- ATP + L-Alanine + UDP-MurNAc => Phosphate + H+ + ADP + UDP-N-acetylmuramoyl-L-alanine in the cytosol. UDP-N-acetylmuramate:L-alanine ligase (ADP-forming) (EC 6.3.2.8), encoded by NZ_DS480325_1_123.
- H+ + NADPH + UDP-N-acetylglucosamine enolpyruvate => NADP + UDP-MurNAc in the cytosol. UDP-N-acetylmuramate:NADP+ oxidoreductase (EC 1.3.1.98), encoded by NZ_DS480318_1_106.
- ATP + 2 D-Alanine => Phosphate + H+ + ADP + Ala-Ala in the cytosol. D-AlanineD-Alanine ligase (ADP-forming) (EC 6.3.2.4), encoded by NZ_DS480325_1_28.
- ATP + Ala-Ala + UDP-N-acetylmuramoyl-L-alanyl-D-glutamyl-L-lysine => Phosphate + H+ + ADP + UDP-N-acetylmuramoyl-L-alanyl-D-glutamyl-L-lysyl-D-alanyl-D-alanine in the cytosol. UDP-N-acetylmuramoyl-L-alanyl-D-glutamyl-L-lysine:alanyl-D-alanine ligase (ADP-forming) (EC 6.3.2.10), encoded by NZ_DS480328_1_77.

Genes: NZ_DS480317_1_40, NZ_DS480326_1_29, NZ_DS480312_1_473, NZ_DS480325_1_28, NZ_DS480329_1_13, NZ_DS480319_1_38, NZ_DS480318_1_106, NZ_DS480325_1_123, NZ_DS480328_1_77